Carbon metabolism - Ligilactobacillus saerimneri
KEGG pathway lsw01200
Organism: Ligilactobacillus saerimneri (Prokaryotes > Bacteria > Bacilli > Ligilactobacillus)
Derived from the reference map by orthology, which does not show that the pathway is active here.
Class: Pathway map

Carbon metabolism is the most basic aspect of life. This map presents an overall view of central carbon metabolism, where the number of carbons is shown for each compound denoted by a circle, excluding a cofactor (CoA, CoM, THF, or THMPT) that is replaced by an asterisk. The map contains carbon utilization pathways of glycolysis (map00010), pentose phosphate pathway (map00030), and citrate cycle (map00020), and six known carbon fixation pathways (map00710 and map00720) as well as some pathways of methane metabolism (map00680). The six carbon fixation pathways are: (1) reductive pentose phosphate cycle (Calvin cycle) in plants and cyanobacteria that perform oxygenic photosynthesis, (2) reductive citrate cycle in photosynthetic green sulfur bacteria and some chemolithoautotrophs, (3) 3-hydroxypropionate bi-cycle in photosynthetic green nonsulfur bacteria, two variants of 4-hydroxybutyrate pathways in Crenarchaeota called (4) hydroxypropionate-hydroxybutyrate cycle and (5) dicarboxylate-hydroxybutyrate cycle, and (6) reductive acetyl-CoA pathway in methanogenic bacteria.

Pentose phosphate pathway (Pentose phosphate cycle) (module M00004, complete in this genome)
1) beta-D-Glucose 6-phosphate => D-Glucono-1,5-lactone 6-phosphate. beta-D-Glucose 6-phosphate + NADP+ <=> D-Glucono-1,5-lactone 6-phosphate + NADPH + H+ (R02736, EC 1.1.1.363, 1.1.1.49). Catalysed by glucose-6-phosphate 1-dehydrogenase: GTO87_06255. Alternatively: beta-D-Glucose 6-phosphate + NAD+ <=> D-Glucono-1,5-lactone 6-phosphate + NADH + H+ (R10907, EC 1.1.1.363). Catalysed by glucose-6-phosphate 1-dehydrogenase: GTO87_06255.
2) D-Glucono-1,5-lactone 6-phosphate => 6-Phospho-D-gluconate. D-Glucono-1,5-lactone 6-phosphate + H2O <=> 6-Phospho-D-gluconate (R02035, EC 3.1.1.31). Catalysed by 6-phosphogluconolactonase: GTO87_06355.
3) 6-Phospho-D-gluconate => D-Ribulose 5-phosphate. 6-Phospho-D-gluconate + NADP+ <=> D-Ribulose 5-phosphate + CO2 + NADPH + H+ (R01528, EC 1.1.1.44). Catalysed by 6-phosphogluconate dehydrogenase: gndA (GTO87_05090). Alternatively: 6-Phospho-D-gluconate + NAD+ <=> D-Ribulose 5-phosphate + CO2 + NADH + H+ (R10221, EC 1.1.1.343). Catalysed by 6-phosphogluconate dehydrogenase: gndA.
4) D-Ribulose 5-phosphate <=> D-Xylulose 5-phosphate (R01529, EC 5.1.3.1). Catalysed by ribulose-phosphate 3-epimerase: GTO87_03870, rpe (GTO87_08435).
5) From the product of step 3: D-Ribulose 5-phosphate <=> D-Ribose 5-phosphate. D-Ribose 5-phosphate <=> D-Ribulose 5-phosphate (R01056, EC 5.3.1.6). Catalysed by ribose 5-phosphate isomerase A: rpiA (GTO87_01590); ribose 5-phosphate isomerase B: rpiB (GTO87_08430).
6) D-Ribose 5-phosphate + D-Xylulose 5-phosphate <=> Sedoheptulose 7-phosphate + D-Glyceraldehyde 3-phosphate. Sedoheptulose 7-phosphate + D-Glyceraldehyde 3-phosphate <=> D-Ribose 5-phosphate + D-Xylulose 5-phosphate (R01641, EC 2.2.1.1). Catalysed by transketolase: tkt (GTO87_04690), tkt (GTO87_08390).
7) Sedoheptulose 7-phosphate + D-Glyceraldehyde 3-phosphate <=> D-Erythrose 4-phosphate + D-Fructose 6-phosphate (R08575, EC 2.2.1.2). Catalysed by transaldolase: fsa (GTO87_08395), fsa (GTO87_08885).
8) D-Erythrose 4-phosphate + D-Xylulose 5-phosphate <=> D-Fructose 6-phosphate + D-Glyceraldehyde 3-phosphate. D-Fructose 6-phosphate + D-Glyceraldehyde 3-phosphate <=> D-Erythrose 4-phosphate + D-Xylulose 5-phosphate (R01067, EC 2.2.1.1). Catalysed by transketolase: tkt.
9) D-Fructose 6-phosphate <=> alpha-D-Glucose 6-phosphate. alpha-D-Glucose 6-phosphate <=> D-Fructose 6-phosphate (R13199, EC 5.3.1.9). Catalysed by glucose-6-phosphate isomerase: GTO87_02305.
10) alpha-D-Glucose 6-phosphate <=> beta-D-Glucose 6-phosphate (R02739, EC 5.3.1.9). Catalysed by glucose-6-phosphate isomerase: GTO87_02305.

Glycolysis (Embden-Meyerhof pathway), glucose => pyruvate (module M00001, complete in this genome)
1) alpha-D-Glucose => alpha-D-Glucose 6-phosphate. ATP + alpha-D-Glucose <=> ADP + alpha-D-Glucose 6-phosphate (R01786, EC 2.7.1.2). Catalysed by glucokinase: GTO87_03785.
2) alpha-D-Glucose 6-phosphate <=> D-Fructose 6-phosphate. Reaction R13199 (GTO87_02305), as in step 9 of module M00004.
3) D-Fructose 6-phosphate => D-Fructose 1,6-bisphosphate. ATP + D-Fructose 6-phosphate <=> ADP + D-Fructose 1,6-bisphosphate (R00756, EC 2.7.1.11). Catalysed by 6-phosphofructokinase 1: pfkA (GTO87_04250).
4) D-Fructose 1,6-bisphosphate <=> Glycerone phosphate + D-Glyceraldehyde 3-phosphate (R01068, EC 4.1.2.13). Catalysed by fructose-bisphosphate aldolase, class II: fba (GTO87_06755), GTO87_08640, GTO87_08645.
5) Glycerone phosphate <=> D-Glyceraldehyde 3-phosphate. D-Glyceraldehyde 3-phosphate <=> Glycerone phosphate (R01015, EC 5.3.1.1). Catalysed by triosephosphate isomerase (TIM): GTO87_02085.
6) D-Glyceraldehyde 3-phosphate <=> 3-Phospho-D-glyceroyl phosphate. D-Glyceraldehyde 3-phosphate + Orthophosphate + NAD+ <=> 3-Phospho-D-glyceroyl phosphate + NADH + H+ (R01061, EC 1.2.1.12). Catalysed by glyceraldehyde 3-phosphate dehydrogenase (phosphorylating): gap (GTO87_02075).
7) 3-Phospho-D-glyceroyl phosphate <=> 3-Phospho-D-glycerate. ATP + 3-Phospho-D-glycerate <=> ADP + 3-Phospho-D-glyceroyl phosphate (R01512, EC 2.7.2.3). Catalysed by phosphoglycerate kinase: pgk (GTO87_02080).
8) 3-Phospho-D-glycerate <=> 2-Phospho-D-glycerate. 2-Phospho-D-glycerate <=> 3-Phospho-D-glycerate (R01518, EC 5.4.2.11). Catalysed by 2,3-bisphosphoglycerate-dependent phosphoglycerate mutase: GTO87_01570, GTO87_07605.
9) 2-Phospho-D-glycerate <=> Phosphoenolpyruvate. 2-Phospho-D-glycerate <=> Phosphoenolpyruvate + H2O (R00658, EC 4.2.1.11). Catalysed by enolase 1/2/3: GTO87_02090.
10) Phosphoenolpyruvate => Pyruvate. ATP + Pyruvate <=> ADP + Phosphoenolpyruvate (R00200, EC 2.7.1.40). Catalysed by pyruvate kinase: pyk (GTO87_04255).

Phosphate acetyltransferase-acetate kinase pathway, acetyl-CoA => acetate (module M00579, complete in this genome)
1) Acetyl-CoA <=> Acetyl phosphate. Acetyl-CoA + Orthophosphate <=> CoA + Acetyl phosphate (R00230, EC 2.3.1.8). Catalysed by phosphate acetyltransferase: pta (GTO87_06810).
2) Acetyl phosphate <=> Acetate. ATP + Acetate <=> ADP + Acetyl phosphate (R00315, EC 2.7.2.1). Catalysed by acetate kinase: GTO87_03100.

Further reactions
* Acetyl-CoA => Malonyl-CoA. ATP + Acetyl-CoA + HCO3- <=> ADP + Orthophosphate + Malonyl-CoA (R00742, EC 6.4.1.2). Catalysed by acetyl-CoA carboxylase, biotin carboxylase subunit: GTO87_00555, accC (GTO87_08515); acetyl-CoA carboxylase carboxyl transferase subunit alpha: GTO87_00565, GTO87_08505; acetyl-CoA carboxylase carboxyl transferase subunit beta: GTO87_00560, accD (GTO87_08510); acetyl-CoA carboxylase biotin carboxyl carrier protein: GTO87_00550, accB (GTO87_08525).
* Fumarate <=> (S)-Malate. (S)-Malate <=> Fumarate + H2O (R01082, EC 4.2.1.2). Catalysed by fumarate hydratase, class II: GTO87_01915.
* Pyruvate => Phosphoenolpyruvate. ATP + Pyruvate + H2O <=> AMP + Phosphoenolpyruvate + Orthophosphate (R00199, EC 2.7.9.2). Catalysed by pyruvate, water dikinase: ppsA (GTO87_02220).
* D-Erythrose 4-phosphate + Glycerone phosphate => Sedoheptulose 1,7-bisphosphate. Sedoheptulose 1,7-bisphosphate <=> Glycerone phosphate + D-Erythrose 4-phosphate (R01829, EC 4.1.2.13). Catalysed by fructose-bisphosphate aldolase, class II: fba, GTO87_08640, GTO87_08645.
* Pyruvate => Oxaloacetate. ATP + Pyruvate + HCO3- <=> ADP + Orthophosphate + Oxaloacetate (R00344, EC 6.4.1.1). Catalysed by pyruvate carboxylase: GTO87_05285.
* Glycine => L-Serine. 5,10-Methylenetetrahydrofolate + Glycine + H2O <=> Tetrahydrofolate + L-Serine (R00945, EC 2.1.2.1). Catalysed by glycine hydroxymethyltransferase: GTO87_01575.
* Formate + Tetrahydrofolate => 10-Formyltetrahydrofolate. Tetrahydrofolate + Formate + ATP <=> ADP + Orthophosphate + 10-Formyltetrahydrofolate (R00943, EC 6.3.4.3). Catalysed by formate--tetrahydrofolate ligase: GTO87_08765.
* 10-Formyltetrahydrofolate => 5,10-Methenyltetrahydrofolate. 5,10-Methenyltetrahydrofolate + H2O <=> 10-Formyltetrahydrofolate + H+ (R01655, EC 3.5.4.9). Catalysed by methylenetetrahydrofolate dehydrogenase (NADP+) / methenyltetrahydrofolate cyclohydrolase: folD (GTO87_04090).
* 5,10-Methenyltetrahydrofolate => 5,10-Methylenetetrahydrofolate. 5,10-Methylenetetrahydrofolate + NADP+ <=> 5,10-Methenyltetrahydrofolate + NADPH (R01220, EC 1.5.1.5). Catalysed by methylenetetrahydrofolate dehydrogenase (NADP+) / methenyltetrahydrofolate cyclohydrolase: folD.
* Oxaloacetate => Phosphoenolpyruvate. ATP + Oxaloacetate <=> ADP + Phosphoenolpyruvate + CO2 (R00341, EC 4.1.1.49). Catalysed by phosphoenolpyruvate carboxykinase (ATP): GTO87_07580.
* D-Ribose 5-phosphate <=> 5-Phospho-alpha-D-ribose 1-diphosphate. ATP + D-Ribose 5-phosphate <=> AMP + 5-Phospho-alpha-D-ribose 1-diphosphate (R01049, EC 2.7.6.1). Catalysed by ribose-phosphate pyrophosphokinase: prs (GTO87_00640), GTO87_01215.
* alpha-D-Glucose 6-phosphate <=> beta-D-Fructose 6-phosphate (R02740, EC 5.3.1.9). Catalysed by glucose-6-phosphate isomerase: GTO87_02305.
* L-Serine => Ammonia + Pyruvate. L-Serine <=> Pyruvate + Ammonia (R00220, EC 4.3.1.17). Catalysed by L-serine dehydratase: GTO87_02035, sdaAA (GTO87_02040).

Modules complete in this genome
* Glycolysis, core module involving three-carbon compounds (M00002)
* Pentose phosphate pathway (Pentose phosphate cycle) (M00004)
* PRPP biosynthesis, ribose-5P => PRPP (M00005)
* Pentose phosphate pathway, oxidative phase, glucose-6P => ribulose-5P (M00006)
* Glycolysis (Embden-Meyerhof pathway), glucose => pyruvate (M00001)
* Pentose phosphate pathway, non-oxidative phase, fructose-6P => ribose-5P (M00007)
* Phosphate acetyltransferase-acetate kinase pathway, acetyl-CoA => acetate (M00579)
